Sulfur relay system - Escherichia coli LY180
KEGG pathway ecol04122
Organism: Escherichia coli LY180 (Prokaryotes > Bacteria > Enterobacteria > Escherichia)
Derived from the reference map by orthology, which does not show that the pathway is active here.
Class: Genetic Information Processing > Folding, sorting and degradation

Interactions and regulation (reference wiring, genes placed by orthology)
Key: -> activation, -| inhibition, => induced expression, =| repressed expression, --- binding, -+- dissociation, ..> indirect effect, -/- lost interaction, ... state change.
LY180_12970 [iscS] -> sseA
LY180_12970 [iscS] -> LY180_17800 [tusA]
LY180_17800 [tusA] -> LY180_17155 [tusD]
LY180_17155 [tusD] -> LY180_17150 [tusC]; LY180_05085 [tusE]
LY180_05085 [tusE] -> mnmA (binding/association)
moaD --- LY180_04355 [moeB]
moaD -> moaE
LY180_09150 [ynjE] is linked to LY180_12970 [iscS] (relation type not given)
LY180_12970 [iscS] -> LY180_04355 [moeB]
LY180_17145 [tusB] -> LY180_17150 [tusC]
LY180_12970 [iscS] -> LY180_02445 [thiI]
LY180_02445 [thiI] --- LY180_20935 [thiF]
LY180_20930 [thiS] -> LY180_20935 [thiF]

Genes
LY180_12970: cysteine desulfurase [K04487; EC 2.8.1.7]
sseA (LY180_12925): 3-mercaptopyruvate sulfurtransferase [K01011; EC 2.8.1.1, 2.8.1.2]
LY180_17800: sulfurtransferase [K04085; EC 2.8.1.-]
LY180_17145: sulfur transfer complex subunit TusB [K07237]
LY180_17150: sulfur relay protein TusC [K07236]
LY180_17155: sulfur transfer complex subunit TusD [K07235; EC 2.8.1.-]
[EC:2.8.1.-]
LY180_05085: sulfur transfer protein TusE [K11179; EC 2.8.1.-]
mnmA (LY180_05870): thiouridylase [K00566; EC 2.8.1.13]
moaE (LY180_04130): molybdopterin guanine dinucleotide biosynthesis protein MoaE [K03635; EC 2.8.1.12]
moaA (LY180_04110): molybdenum cofactor biosynthesis protein [K03639; EC 4.1.99.22]
moaD (LY180_04125): molybdopterin synthase small subunit [K03636]
LY180_09150: thiosulfate sulfurtransferase [K21028; EC 2.8.1.11]
LY180_04355: molybdopterin-synthase adenylyltransferase [K21029; EC 2.7.7.80]
moaC (LY180_04120): molybdenum cofactor biosynthesis protein MoaC [K03637; EC 4.6.1.17]
mogA (LY180_00050): molybdenum cofactor biosynthesis protein MogA [K03831; EC 2.7.7.75]
LY180_04115: molybdopterin biosynthesis protein [K03638; EC 2.7.7.75]
LY180_02445: tRNA s(4)U8 sulfurtransferase [K03151; EC 2.8.1.4]
LY180_20930: sulfur carrier protein ThiS [K03154]
LY180_20935: molybdopterin biosynthesis protein MoeB [K03148; EC 2.7.7.73]
